Drug metabolism in Streptococcus pneumoniae GA58771
Subsystem of AGORA2 Streptococcus pneumoniae GA58771, a genome-scale metabolic model of Streptococcus pneumoniae GA58771, version 2.01. It holds 5 reactions and 3 genes.

- Chloramphenicol + H+ + NADPH <-> H2O + NADP+ + Nitrosochloramphenicol in the cytosol. Chloramphenicol Microbiota nitroreduction, encoded by 1105121.3.606.peg.
- Clonazepam + 3 H+ + 3 NADPH <-> 7-Aminoclonazepam + 2 H2O + 3 NADP+ in the cytosol. Clonazepam Microbiota nitroreduction, encoded by 1105121.3.606.peg.
- Gemcitabine + H2O + H+ -> 2,2-Difluorodeoxyuridine + Ammonium in the cytosol. Cytidine Deaminase (Gemcitabine), encoded by 1105121.3.1063.peg.
- H2O + Lactulose -> D-Fructose + D-Galactose in the extracellular space. B-Galactosidase (Lactulose), Extracellular, encoded by 1105121.3.631_8.peg.
- 3 H+ + 3 NADPH + Nitrazepam, Benzalin, Neozepam <-> 7-Amino Nitrozepam + 2 H2O + 3 NADP+ in the cytosol. Nitrazepam Microbiota nitroreduction, encoded by 1105121.3.606.peg.

Genes: 1105121.3.606.peg, 1105121.3.1063.peg, 1105121.3.631_8.peg